One subsystem of Generated by homology with MetaCyc database (JunGeng/Microbiota-D3), a genome-scale metabolic model of Hoylesella buccalis ATCC 35310: 4 reactions and 4 genes.

- (S)-dihydroorotate + H2O <=> N-carbamoyl-L-aspartate + H+ in the system. dihydroorotase;dihydrooratase (EC 3.5.2.3), encoded by WP_004348949.1 or WP_004348951.1.
- carbamoyl phosphate + L-aspartate <=> N-carbamoyl-L-aspartate + H+ + phosphate in the system. aspartate carbamoyltransferase;aspartate transcarbamylase (EC 2.1.3.2), encoded by WP_004347677.1 or WP_004348949.1 or WP_004348951.1.
- 2 ATP + L-glutamine + hydrogencarbonate + H2O => 2 ADP + carbamoyl phosphate + L-glutamate + 2 H+ + phosphate in the system. carbamoyl phosphate synthase;carbamoyl-phosphate synthetase;carbamoyl phosphate synthetase;glutamine-dependent carbamoyl-phosphate synthase;carbamoyl-phosphate synthase (glutamine-hydrolysing) (EC 6.3.5.5), encoded by WP_004348949.1 or WP_004348951.1.
- orotidine 5'-phosphate + diphosphate <=> orotate + 5-phospho-alpha-D-ribose 1-diphosphate in the system. orotate phosphoribosyltransferase (EC 2.4.2.10), encoded by pyrE [WP_004347598.1].

Genes: WP_004348949.1, WP_004348951.1, WP_004347677.1, pyrE

Subsystem: UMP biosynthesis I